One subsystem of Staphylococcus_aureus_subsp._aureus_N315_SEED_model (yw595/SEED), a genome-scale metabolic model of Staphylococcus aureus subsp. aureus N315: 7 reactions and 7 genes.

1. N6-Acetyl-LL-2,6-diaminoheptanedioate amidohydrolase, EC 3.5.1.47
   H2O + N-acetyl-LL-2,6-diaminopimelate <=> Acetate + LL-2,6-Diaminopimelate  (cytosol)
   Genes: peg.1273

2. LL-2,6-Diaminoheptanedioate 2-epimerase, EC 5.1.1.7
   LL-2,6-Diaminopimelate <=> meso-2,6-Diaminopimelate  (cytosol)
   Genes: peg.1274

3. meso-2,6-Diaminoheptanedioate carboxy-lyase, EC 4.1.1.20
   H+ + meso-2,6-Diaminopimelate => CO2 + L-Lysine  (cytosol)
   Genes: peg.1275

4. L-Aspartate-4-semialdehyde hydro-lyase (adding pyruvate and, EC 4.2.1.52
   Pyruvate + L-Aspartate4-semialdehyde => 2 H2O + H+ + Dihydrodipicolinate  (cytosol)
   Genes: peg.1270

5. 2,3,4,5-Tetrahydrodipicolinate:NADP+ oxidoreductase, EC 1.3.1.26
   NADP + tetrahydrodipicolinate <=> NADPH + H+ + Dihydrodipicolinate  (cytosol)
   Genes: peg.1271

6. Acetyl-CoA:L-2,3,4,5-tetrahydrodipicolinate N2-acetyltransferase, EC 2.3.1.89
   H2O + Acetyl-CoA + tetrahydrodipicolinate <=> CoA + L-2-Acetamido-6-oxopimelate  (cytosol)
   Genes: peg.1272

7. Acetyl-L,L-diaminopimelate aminotransferase, EC 2.6.1.-
   2-Oxoglutarate + N-acetyl-LL-2,6-diaminopimelate <=> L-Glutamate + L-2-Acetamido-6-oxopimelate  (cytosol)
   Genes: peg.930

Subsystem: Lysine Biosynthesis DAP Pathway